A KEGG organism pathway
Organism: Buchnera aphidicola USDA (Myzus persicae) (Prokaryotes > Bacteria > Enterobacteria > Buchnera)
The steps and any description are KEGG's general ones. This genome's genes are matched to them by orthology.

Reactions:
  Deamino-NAD+ => NAD+. ATP + Deamino-NAD+ + Ammonia <=> AMP + Diphosphate + NAD+ (R00189, EC 6.3.1.5). Catalysed by NAD+ synthase: nade (BUMPUSDA_CDS00420).
  Nicotinate D-ribonucleotide <=> Nicotinate. Nicotinate D-ribonucleotide + Diphosphate + ADP + Orthophosphate <=> Nicotinate + 5-Phospho-alpha-D-ribose 1-diphosphate + ATP + H2O + H+ (R01724, EC 6.3.4.21). Catalysed by nicotinate phosphoribosyltransferase: pncb (BUMPUSDA_CDS00235).
  Nicotinate D-ribonucleoside <=> Nicotinate. Nicotinate D-ribonucleoside + Orthophosphate <=> Nicotinate + alpha-D-Ribose 1-phosphate + H+ (R02295, EC 2.4.2.1). Catalysed by purine-nucleoside phosphorylase: deod (BUMPUSDA_CDS00063).
  NAD+ => NADP+. ATP + NAD+ <=> ADP + NADP+ (R00104, EC 2.7.1.23). Catalysed by NAD+ kinase: ppnk (BUMPUSDA_CDS00409).
  Nicotinamide-beta-riboside <=> Nicotinamide. Nicotinamide-beta-riboside + Orthophosphate <=> Nicotinamide + alpha-D-Ribose 1-phosphate (R02294, EC 2.4.2.1). Catalysed by purine-nucleoside phosphorylase: deod.

Name of this pathway: Nicotinate and nicotinamide metabolism - Buchnera aphidicola USDA (Myzus persicae)
KEGG pathway bapu00760
Class: Metabolism > Metabolism of cofactors and vitamins
